Organism: Bos taurus
Category: Metabolic

Summary:
A triglyceride (TG, triacylglycerol, TAG, or triacylglyceride) is an ester derived from glycerol and three fatty acids. Triglycerides are the main constituents of body fat in humans and other animals, as well as vegetable fat. They are also present in the blood to enable the bidirectional transference of adipose fat and blood glucose from the liver, and are a major component of human skin oils (Wikipedia). De novo biosynthesis of triglycerides is also known as the phosphatidic acid pathway, and it is mainly associated with the liver and adipose tissue. All membrane-localized enzymes are coloured dark green in the image. First, dihydroxyacetone phosphate (or glycerone phosphate) from glycolysis is used by the cytosolic enzyme glycerol-3-phosphate dehydrogenase [NAD(+)] to synthesize sn-glycerol 3-phosphate. Second, the mitochondrial outer membrane enzyme glycerol-3-phosphate acyltransferase esterifies an acyl-group to the sn-1 position of sn-glycerol 3-phosphate to form 1-acyl-sn-glycerol 3-phosphate (lysophosphatidic acid or LPA). The next three steps are localized to the endoplasmic reticulum membrane. The enzyme 1-acyl-sn-glycerol-3-phosphate acyltransferase converts LPA into phosphatidic acid (1,2-diacyl-sn-glycerol 3-phosphate) by esterifying an acyl-group to the sn-2 position of the glycerol backbone. Next, magnesium-dependent phosphatidate phosphatase catalyzes the conversion of phosphatidic acid into diacylglycerol. Last, the enzyme diacylglycerol O-acyltransferase synthesizes triacylglycerol from diacylglycerol and a fatty acyl-CoA.

Reactions:
1. NADH + Dihydroxyacetone phosphate + Hydrogen Ion => NAD + Glycerol 3-phosphate; catalysed by Glycerol-3-phosphate dehydrogenase [NAD(+)], cytoplasmic (GPD1)
2. Myristoleoyl-CoA + Glycerol 3-phosphate => Coenzyme A + LPA(14:1(9Z)/0:0); catalysed by Dihydroxyacetone phosphate acyltransferase (GNPAT)
3. Transport: LPA(14:1(9Z)/0:0) [Mitochondrial Outer Membrane] => LPA(14:1(9Z)/0:0) [Endoplasmic Reticulum Membrane]
4. Arachidonyl-CoA + LPA(14:1(9Z)/0:0) => Coenzyme A + PA(14:1(9Z)/20:4(5Z,8Z,11Z,14Z)); catalysed by 1-acyl-sn-glycerol-3-phosphate acyltransferase alpha (AGPAT1)
5. Water + PA(14:1(9Z)/20:4(5Z,8Z,11Z,14Z)) => DG(14:1(9Z)/20:4(5Z,8Z,11Z,14Z)/0:0) + Phosphate; catalysed by Lipin 1 (LPIN1)
6. Clupanodonoyl-CoA + DG(14:1(9Z)/20:4(5Z,8Z,11Z,14Z)/0:0) => Coenzyme A + TG(14:1(9Z)/20:4(5Z,8Z,11Z,14Z)/22:5(7Z,10Z,13Z,16Z,19Z)); catalysed by Diacylglycerol O-acyltransferase 1 (DGAT1)

Linked pathways:
Glycolysis via Dihydroxyacetone phosphate

Proteins:
Glycerol-3-phosphate dehydrogenase [NAD(+)], cytoplasmic (GPD1, Q5EA88); Dihydroxyacetone phosphate acyltransferase (GNPAT, A4IF87); Lipin 1 (LPIN1, E1BPE8); Diacylglycerol O-acyltransferase 1 (DGAT1, Q8MK44); 1-acyl-sn-glycerol-3-phosphate acyltransferase alpha (AGPAT1, Q95JH2)

Metabolites:
Arachidonyl-CoA; Clupanodonoyl-CoA; Coenzyme A; DG(14:1(9Z)/20:4(5Z,8Z,11Z,14Z)/0:0); Dihydroxyacetone phosphate; Glycerol 3-phosphate; Hydrogen Ion; LPA(14:1(9Z)/0:0); Myristoleoyl-CoA; NAD; NADH; PA(14:1(9Z)/20:4(5Z,8Z,11Z,14Z)); Phosphate; TG(14:1(9Z)/20:4(5Z,8Z,11Z,14Z)/22:5(7Z,10Z,13Z,16Z,19Z)); Water

Pathway: De Novo Triacylglycerol Biosynthesis TG(14:1(9Z)/20:4(5Z,8Z,11Z,14Z)/22:5(7Z,10Z,13Z,16Z,19Z)) (SMP0073423, PW074439)